Cardiolipin Biosynthesis CL(11:0/i-12:0/i-12:0/i-18:0) (SMP0186956)

Organism: Homo sapiens
Category: Metabolite Pathway / Metabolic

Description
Cardiolipin (CL) is an important component of the inner mitochondrial membrane where it constitutes about 20% of the total lipid composition. It is essential for the optimal function of numerous enzymes that are involved in mitochondrial energy metabolism (Wikipedia). Cardiolipin biosynthesis occurs mainly in the mitochondria, but there also exists an alternative synthesis route for CDP-diacylglycerol that takes place in the endoplasmic reticulum. This second route may supplement this pathway. All membrane-localized enzymes are coloured dark green in the image. First, dihydroxyacetone phosphate (or glycerone phosphate) from glycolysis is used by the cytosolic enzyme glycerol-3-phosphate dehydrogenase [NAD(+)] to synthesize sn-glycerol 3-phosphate. Second, the mitochondrial outer membrane enzyme glycerol-3-phosphate acyltransferase esterifies an acyl-group to the sn-1 position of sn-glycerol 3-phosphate to form 1-acyl-sn-glycerol 3-phosphate (lysophosphatidic acid or LPA). Third, the enzyme 1-acyl-sn-glycerol-3-phosphate acyltransferase converts LPA into phosphatidic acid (PA or 1,2-diacyl-sn-glycerol 3-phosphate) by esterifying an acyl-group to the sn-2 position of the glycerol backbone. PA is then transferred to the inner mitochondrial membrane to continue cardiolipin synthesis. Fourth, magnesium-dependent phosphatidate cytidylyltransferase catalyzes the conversion of PA into CDP-diacylglycerol. Fifth, CDP-diacylglycerol--glycerol-3-phosphate 3-phosphatidyltransferase synthesizes phosphatidylglycerophosphate (PGP). Sixth, phosphatidylglycerophosphatase and protein-tyrosine phosphatase dephosphorylates PGP to form phosphatidylglycerol (PG). Last, cardiolipin synthase catalyzes the synthesis of cardiolipin by transferring a phosphatidyl group from a second CDP-diacylglycerol to PG. It requires a divalent metal cation cofactor.

Reactions among these elements
1. Dihydroxyacetone phosphate + NADH => Glycerol 3-phosphate + NAD; catalyst: Glycerol-3-phosphate dehydrogenase [NAD(+)], cytoplasmic (GPD1)

Proteins
Glycerol-3-phosphate dehydrogenase [NAD(+)], cytoplasmic (GPD1, P21695); 1-Acyl-sn-glycerol-3-phosphate acyltransferase epsilon (AGPAT5, Q9NUQ2); Phosphatidate cytidylyltransferase 2 (CDS2, O95674); CDP-diacylglycerol--glycerol-3-phosphate 3-phosphatidyltransferase, mitochondrial (PGS1, Q32NB8); Phosphatidylglycerophosphatase and protein-tyrosine phosphatase 1 (PTPMT1, Q8WUK0); Cardiolipin synthase (CRLS1, Q9UJA2); Glycerol-3-phosphate acyltransferase

Genes in the diagram
GPAM

Metabolites
CDP-DG(i-12:0/i-18:0); Coenzyme A; Cytidine monophosphate; Cytidine triphosphate; Dihydroxyacetone phosphate; Glycerol 3-phosphate; Hydrogen Ion; Isododecanoyl-CoA; NAD; NADH; PG(16:0/16:0); Phosphate; Pyrophosphate; Undecanoyl-CoA; Water

References
PMID 16678169, PMID 21173190, PMID 22409430, PMID 16460752, PMID 24549054, PMID 7772607, PMID 14702039, PMID 17974005